One subsystem of Caulo_base (Unsaif/metabolic_modelling_advancements), a genome-scale metabolic model of an organism or community that the file does not name: 8 reactions and 5 genes.
The model file names no subsystems; reactions are grouped by the subsystem or pathway that their identifiers have in BiGG, VMH, KEGG or MetaCyc, so a group may be only a fragment of its pathway.

1. Acetyl-CoA synthetase, EC 6.2.1.1
   Acetate + ATP + CoA → Acetyl-CoA + AMP + Diphosphate  (cytosol)
   Genes: YP_002519069.1

2. Succinyl-CoA:acetate CoA transferase, EC 2.8.3.18
   Acetate + Succinyl-CoA ⇌ Acetyl-CoA + Succinate  (cytosol)
   Genes: YP_002519213.1

3. Aldose reductase (acetol)
   Acetol + H+ + NADPH → (S)-Propane-1,2-diol + NADP+  (cytosol)

4. Lactate racemase, EC 5.1.2.1
   L-Lactate ⇌ D-Lactate  (cytosol)

5. D-lactate dehydrogenase, EC 1.1.1.28
   D-Lactate + NAD+ ⇌ H+ + NADH + Pyruvate  (cytosol)

6. D-Lactaldehyde NAD+ oxidoreductase (glutathione-formylating)
   Reduced glutathione + D-Lactaldehyde + NAD+ ⇌ H+ + (R)-S-Lactoylglutathione + NADH  (cytosol)
   Genes: YP_002517974.1 or YP_002518497.1

7. Alcohol dehydrogenase  reverse rxn  acetaldehyde   ethanol, EC 1.1.1.71
   Acetaldehyde + H+ + NADH → Ethanol + NAD+  (cytosol)
   Genes: YP_002517468.1

8. Alcohol dehydrogenase (ethanol), EC 1.1.1.71
   Ethanol + NAD+ ⇌ Acetaldehyde + H+ + NADH  (cytosol)
   Genes: YP_002517468.1 or YP_002517974.1

Genes: YP_002519069.1, YP_002517468.1, YP_002517974.1, YP_002518497.1, YP_002519213.1

Subsystem: Pyruvate metabolism